Peptide metabolism in Bacillus cereus VD014
Subsystem of AGORA2 Bacillus cereus VD014, a genome-scale metabolic model of Bacillus cereus VD014, version 2.01. It holds 19 reactions and 10 genes.

1. alpha-amino acid:NAD+ oxidoreductase (deaminating)
   alpha-Amino acid + H2O + NAD+ ⇌ 2-Oxocarboxylate + NADH + Ammonium  (cytosol)
   Genes: IIA_RS19750 or WP_000171357.1

2. Hydrolysis of L-alanyl-L-aspartate, EC 3.4.11.23
   L-alanyl-L-aspartate + H2O ⇌ L-alanine + L-aspartate  (cytosol)
   Genes: (IIA_RS07210 or WP_000256352.1 or IIA_RS00280 or IIA_RS25660) or IIA_RS23615 or (IIA_RS18270 or IIA_RS19930) or IIA_RS11415
   MetaNetX MNXR63966

3. Hydrolysis of L-alanyl-L-glutamine, EC 3.4.11.23
   L-alanyl-L-glutamine + H2O ⇌ L-alanine + L-glutamine  (cytosol)
   Genes: (IIA_RS25660 or IIA_RS00280 or WP_000256352.1 or IIA_RS07210) or IIA_RS23615 or (IIA_RS18270 or IIA_RS19930) or IIA_RS11415
   MetaNetX MNXR63967

4. Hydrolysis of L-alanyl-L-glutamate, EC 3.4.11.23
   L-alanyl-L-glutamate + H2O ⇌ L-alanine + L-glutamate  (cytosol)
   Genes: (IIA_RS25660 or IIA_RS00280 or WP_000256352.1 or IIA_RS07210) or IIA_RS23615 or (IIA_RS19930 or IIA_RS18270) or IIA_RS11415
   MetaNetX MNXR46338

5. Hydrolysis of L-alanylglycine, EC 3.4.11.23
   L-alanylglycine + H2O ⇌ L-alanine + Glycine  (cytosol)
   Genes: (IIA_RS00280 or IIA_RS25660 or IIA_RS07210 or WP_000256352.1) or IIA_RS23615 or (IIA_RS18270 or IIA_RS19930) or IIA_RS11415
   MetaNetX MNXR63968

6. Hydrolysis of L-alanyl-L-histidine, EC 3.4.11.23
   L-alanyl-L-histidine + H2O ⇌ L-alanine + L-histidine  (cytosol)
   Genes: (WP_000256352.1 or IIA_RS07210 or IIA_RS25660 or IIA_RS00280) or IIA_RS23615 or (IIA_RS19930 or IIA_RS18270) or IIA_RS11415
   MetaNetX MNXR63969

7. Hydrolysis of L-alanyl-L-leucine, EC 3.4.11.23
   L-alanyl-L-leucine + H2O ⇌ L-alanine + L-leucine  (cytosol)
   Genes: (IIA_RS07210 or WP_000256352.1 or IIA_RS00280 or IIA_RS25660) or IIA_RS23615 or (IIA_RS19930 or IIA_RS18270) or IIA_RS11415
   MetaNetX MNXR14387

8. Hydrolysis of L-alanyl-L-threonine, EC 3.4.11.23
   L-alanyl-L-threonine + H2O ⇌ L-alanine + L-threonine  (cytosol)
   Genes: (IIA_RS25660 or IIA_RS00280 or WP_000256352.1 or IIA_RS07210) or IIA_RS23615 or (IIA_RS19930 or IIA_RS18270) or IIA_RS11415
   MetaNetX MNXR80879

9. Hydrolysis of L-methionyl-L-alanine, EC 3.4.11.23
   H2O + L-methionyl-L-alanine ⇌ L-alanine + L-methionine  (cytosol)
   Genes: (WP_000256352.1 or IIA_RS07210 or IIA_RS25660 or IIA_RS00280) or IIA_RS23615 or (IIA_RS19930 or IIA_RS18270) or IIA_RS11415
   MetaNetX MNXR80876

10. Hydrolysis of Glycyl-L-methionine, EC 3.4.11.23
   Glycyl-L-methionine + H2O ⇌ Glycine + L-methionine  (cytosol)
   Genes: (IIA_RS25660 or IIA_RS00280 or WP_000256352.1 or IIA_RS07210) or IIA_RS23615 or (IIA_RS19930 or IIA_RS18270) or IIA_RS11415
   MetaNetX MNXR63965

11. Hydrolysis of Glycyl-L-asparagine, EC 3.4.11.23
   Glycyl-L-asparagine + H2O ⇌ L-asparagine + Glycine  (cytosol)
   Genes: (WP_000256352.1 or IIA_RS07210 or IIA_RS25660 or IIA_RS00280) or IIA_RS23615 or (IIA_RS18270 or IIA_RS19930) or IIA_RS11415
   MetaNetX MNXR63971

12. Hydrolysis of Glycyl-L-aspartate, EC 3.4.11.23
   Glycyl-L-aspartate + H2O ⇌ L-aspartate + Glycine  (cytosol)
   Genes: (IIA_RS07210 or WP_000256352.1 or IIA_RS00280 or IIA_RS25660) or IIA_RS23615 or (IIA_RS18270 or IIA_RS19930) or IIA_RS11415
   MetaNetX MNXR63975

13. Hydrolysis of Glycyl-L-glutamine, EC 3.4.11.23
   Glycyl-L-glutamine + H2O ⇌ L-glutamine + Glycine  (cytosol)
   Genes: (IIA_RS07210 or WP_000256352.1 or IIA_RS00280 or IIA_RS25660) or IIA_RS23615 or (IIA_RS19930 or IIA_RS18270) or IIA_RS11415
   MetaNetX MNXR63972

14. Hydrolysis of Glycyl-L-glutamate, EC 3.4.11.23
   Glycyl-L-glutamate + H2O ⇌ L-glutamate + Glycine  (cytosol)
   Genes: (WP_000256352.1 or IIA_RS07210 or IIA_RS25660 or IIA_RS00280) or IIA_RS23615 or (IIA_RS18270 or IIA_RS19930) or IIA_RS11415
   MetaNetX MNXR63973

15. Hydrolysis of Glycylleucine, EC 3.4.11.2
   Glycylleucine + H2O ⇌ Glycine + L-leucine  (cytosol)
   Genes: (IIA_RS25660 or IIA_RS00280 or WP_000256352.1 or IIA_RS07210) or IIA_RS23615 or (IIA_RS18270 or IIA_RS19930) or IIA_RS11415
   MetaNetX MNXR100349

16. Hydrolysis of Glycylphenylalanine, EC 3.4.11.2
   Glycylphenylalanine + H2O ⇌ Glycine + L-phenylalanine  (cytosol)
   Genes: (IIA_RS25660 or IIA_RS00280 or WP_000256352.1 or IIA_RS07210) or IIA_RS23615 or (IIA_RS18270 or IIA_RS19930) or IIA_RS11415
   MetaNetX MNXR100357

17. Hydrolysis of Prolylglycine, EC 3.4.13.18
   Glycylproline + H2O ⇌ Glycine + L-proline  (cytosol)
   Genes: (IIA_RS00280 or IIA_RS25660 or IIA_RS07210 or WP_000256352.1) or IIA_RS23615 or (IIA_RS19930 or IIA_RS18270) or IIA_RS11415
   MetaNetX MNXR100360

18. Hydrolysis of Glycyl-L-tyrosine, EC 3.4.11.23
   Glycyl-L-tyrosine + H2O ⇌ Glycine + L-tyrosine  (cytosol)
   Genes: (WP_000256352.1 or IIA_RS07210 or IIA_RS25660 or IIA_RS00280) or IIA_RS23615 or (IIA_RS18270 or IIA_RS19930) or IIA_RS11415
   MetaNetX MNXR29607

19. Gly-Cys aminopeptidase
   Gly-Cys + H2O → L-cysteine + Glycine  (cytosol)
   Genes: (IIA_RS07210 or WP_000256352.1 or IIA_RS00280 or IIA_RS25660) or IIA_RS23615 or (IIA_RS19930 or IIA_RS18270) or IIA_RS11415
   MetaNetX MNXR29604